Cardiolipin Biosynthesis CL(11:0/15:0/17:0/i-24:0) (PW260569)

Organism: Mus musculus
Category: Metabolic
Propagated by homology from PW186069

Description
Cardiolipin (CL) is an important component of the inner mitochondrial membrane where it constitutes about 20% of the total lipid composition. It is essential for the optimal function of numerous enzymes that are involved in mitochondrial energy metabolism (Wikipedia). Cardiolipin biosynthesis occurs mainly in the mitochondria, but there also exists an alternative synthesis route for CDP-diacylglycerol that takes place in the endoplasmic reticulum. This second route may supplement this pathway. All membrane-localized enzymes are coloured dark green in the image. First, dihydroxyacetone phosphate (or glycerone phosphate) from glycolysis is used by the cytosolic enzyme glycerol-3-phosphate dehydrogenase [NAD(+)] to synthesize sn-glycerol 3-phosphate. Second, the mitochondrial outer membrane enzyme glycerol-3-phosphate acyltransferase esterifies an acyl-group to the sn-1 position of sn-glycerol 3-phosphate to form 1-acyl-sn-glycerol 3-phosphate (lysophosphatidic acid or LPA). Third, the enzyme 1-acyl-sn-glycerol-3-phosphate acyltransferase converts LPA into phosphatidic acid (PA or 1,2-diacyl-sn-glycerol 3-phosphate) by esterifying an acyl-group to the sn-2 position of the glycerol backbone. PA is then transferred to the inner mitochondrial membrane to continue cardiolipin synthesis. Fourth, magnesium-dependent phosphatidate cytidylyltransferase catalyzes the conversion of PA into CDP-diacylglycerol. Fifth, CDP-diacylglycerol--glycerol-3-phosphate 3-phosphatidyltransferase synthesizes phosphatidylglycerophosphate (PGP). Sixth, phosphatidylglycerophosphatase and protein-tyrosine phosphatase dephosphorylates PGP to form phosphatidylglycerol (PG). Last, cardiolipin synthase catalyzes the synthesis of cardiolipin by transferring a phosphatidyl group from a second CDP-diacylglycerol to PG. It requires a divalent metal cation cofactor.